# Methane metabolism - Candidate division SR1 bacterium Aalborg_AAW-1
KEGG pathway srg00680
Organism: Candidate division SR1 bacterium Aalborg_AAW-1 (Prokaryotes > Bacteria > Bacteria incertae sedis > unclassified Absconditabacteria)
The steps and any description are KEGG's general ones. This genome's genes are matched to them by orthology.
Only part of this genome's gene assignments is listed here.
Class: Metabolism > Energy metabolism

Reactions:
- Glycine => L-Serine. 5,10-Methylenetetrahydrofolate + Glycine + H2O <=> Tetrahydrofolate + L-Serine (R00945, EC 2.1.2.1). Catalysed by glycine hydroxymethyltransferase: glyA (XF24_00596).
- 2-Phospho-D-glycerate <=> Phosphoenolpyruvate. 2-Phospho-D-glycerate <=> Phosphoenolpyruvate + H2O (R00658, EC 4.2.1.11). Catalysed by enolase 1/2/3: eno (XF24_00463).
- O-Phospho-L-serine => L-Serine. O-Phospho-L-serine + H2O <=> L-Serine + Orthophosphate (R00582, EC 3.1.3.3). Catalysed by phosphoserine phosphatase: pspB (XF24_00723).
- L-Serine => 5,10-Methylenetetrahydromethanopterin. L-Serine + 5,6,7,8-Tetrahydromethanopterin <=> 5,10-Methylenetetrahydromethanopterin + Glycine + H2O (R09099, EC 2.1.2.1). Catalysed by glycine hydroxymethyltransferase: glyA.
- 2-Phospho-D-glycerate <=> 3-Phospho-D-glycerate (R01518, EC 5.4.2.12). Catalysed by 2,3-bisphosphoglycerate-independent phosphoglycerate mutase: gpmI (XF24_00462).
- Pyruvate => Phosphoenolpyruvate. ATP + Pyruvate + H2O <=> AMP + Phosphoenolpyruvate + Orthophosphate (R00199, EC 2.7.9.2). Catalysed by pyruvate, water dikinase: ppsA (XF24_00730).
